EMBL GEMs Campylobacter jejuni subsp jejuni NCTC 11168 ATCC 700819: Purine and Pyrimidine Biosynthesis
Organism: Campylobacter jejuni subsp jejuni NCTC 11168 ATCC 700819
18 reactions and 19 genes.
The model file names no subsystems; reactions are grouped by the subsystem or pathway that their identifiers have in BiGG, VMH, KEGG or MetaCyc, so a group may be only a fragment of its pathway.

1. Adenylosuccinate synthase (ADSS), EC 6.3.4.4
   L-Aspartate + GTP + IMP -> N6-(1,2-Dicarboxyethyl)-AMP + GDP + 2 H+ + Phosphate  (cytosol)
   Genes: YP_002344878.1

2. Adenylsuccinate lyase (ADSL1r), EC 4.3.2.2
   N6-(1,2-Dicarboxyethyl)-AMP <-> AMP + Fumarate  (cytosol)
   Genes: YP_002343495.1 or YP_002344779.1

3. Adenylosuccinate lyase (ADSL2r), EC 4.3.2.2
   (S)-2-[5-Amino-1-(5-phospho-D-ribosyl)imidazole-4-carboxamido]succinate <-> 5-Amino-1-(5-Phospho-D-ribosyl)imidazole-4-carboxamide + Fumarate  (cytosol)
   Genes: YP_002343495.1 or YP_002344779.1

4. Phosphoribosylaminoimidazolecarboxamide formyltransferase (AICART), EC 2.1.2.3
   10-Formyltetrahydrofolate + 5-Amino-1-(5-Phospho-D-ribosyl)imidazole-4-carboxamide <-> 5-Formamido-1-(5-phospho-D-ribosyl)imidazole-4-carboxamide + 5,6,7,8-Tetrahydrofolate  (cytosol)
   Genes: YP_002344351.1

5. IMP cyclohydrolase (IMPC), EC 3.5.4.10
   H2O + IMP <-> 5-Formamido-1-(5-phospho-D-ribosyl)imidazole-4-carboxamide  (cytosol)
   Genes: YP_002344351.1

6. Phosphoribosylglycinamide formyltransferase (GARFT), EC 2.1.2.2
   10-Formyltetrahydrofolate + N1-(5-Phospho-D-ribosyl)glycinamide <-> N2-Formyl-N1-(5-phospho-D-ribosyl)glycinamide + H+ + 5,6,7,8-Tetrahydrofolate  (cytosol)
   Genes: YP_002343645.1

7. Phosphoribosylformylglycinamidine synthase (PRFGS), EC 6.3.5.3
   ATP + N2-Formyl-N1-(5-phospho-D-ribosyl)glycinamide + L-Glutamine + H2O -> ADP + 2-(Formamido)-N1-(5-phospho-D-ribosyl)acetamidine + L-Glutamate + H+ + Phosphate  (cytosol)
   Genes: YP_002343946.1 or YP_002344353.1

8. Phosphoribosylaminoimidazole synthase (PRAIS), EC 6.3.3.1
   ATP + 2-(Formamido)-N1-(5-phospho-D-ribosyl)acetamidine -> ADP + 5-amino-1-(5-phospho-D-ribosyl)imidazole + 2 H+ + Phosphate  (cytosol)
   Genes: YP_002344901.1

9. Aspartate carbamoyltransferase (ASPCT), EC 2.1.3.2
   L-Aspartate + Carbamoyl phosphate -> N-Carbamoyl-L-aspartate + H+ + Phosphate  (cytosol)
   Genes: YP_002344491.1

10. Dihydroorotase (DHORTS), EC 3.5.2.3
   (S)-Dihydroorotate + H2O <-> N-Carbamoyl-L-aspartate + H+  (cytosol)
   Genes: YP_002343701.1 or (YP_002343701.1 and YP_002344586.1)

11. IMP dehydrogenase (IMPD), EC 1.1.1.205
   H2O + IMP + Nicotinamide adenine dinucleotide -> H+ + Nicotinamide adenine dinucleotide - reduced + Xanthosine 5'-phosphate  (cytosol)
   Genes: YP_002344453.1

12. GMP synthase (GMPS), EC 6.3.5.2
   ATP + Ammonium + Xanthosine 5'-phosphate -> AMP + GMP + 2 H+ + Diphosphate  (cytosol)
   Genes: YP_002344800.1

13. GMP synthase (GMPS2), EC 6.3.5.2
   ATP + L-Glutamine + H2O + Xanthosine 5'-phosphate -> AMP + L-Glutamate + GMP + 2 H+ + Diphosphate  (cytosol)
   Genes: YP_002344639.1 or YP_002344800.1

14. Orotidine-5'-phosphate decarboxylase (OMPDC), EC 4.1.1.23
   H+ + Orotidine 5'-phosphate -> CO2 + UMP  (cytosol)
   Genes: YP_002343818.1

15. Orotate phosphoribosyltransferase (ORPT), EC 2.4.2.10
   Orotidine 5'-phosphate + Diphosphate <-> Orotate + 5-Phospho-alpha-D-ribose 1-diphosphate  (cytosol)
   Genes: YP_002343676.1

16. Glutamine phosphoribosyldiphosphate amidotransferase (GLUPRT), EC 2.4.2.14
   L-Glutamine + H2O + 5-Phospho-alpha-D-ribose 1-diphosphate -> L-Glutamate + Diphosphate + 5-Phospho-beta-D-ribosylamine  (cytosol)
   Genes: YP_002343654.1

17. Phosphoribosylglycinamide synthase (PRAGSr), EC 6.3.4.13
   ATP + Glycine + 5-Phospho-beta-D-ribosylamine <-> ADP + N1-(5-Phospho-D-ribosyl)glycinamide + H+ + Phosphate  (cytosol)
   Genes: YP_002344641.1

18. Phosphoribosylaminoimidazolesuccinocarboxamide synthase (PRASCSi), EC 6.3.2.6
   5-amino-1-(5-phospho-D-ribosyl)imidazole-4-carboxylate + L-Aspartate + ATP -> (S)-2-[5-Amino-1-(5-phospho-D-ribosyl)imidazole-4-carboxamido]succinate + ADP + H+ + Phosphate  (cytosol)
   Genes: YP_002343944.1